Generated by homology with MetaCyc database (JunGeng/Microbiota-D3): adenosylcobinamide-GDP biosynthesis from cobyrinate a,c-diamide
Organism: Anaerobutyricum hallii DSM 3353
3 reactions and 3 genes.

reaction | equation | compartment | EC | gene rule | PMID
adenosyl-cobyrate synthase;adenosyl-cobyric acid synthase | 4 ATP + adenosyl-cob(III)yrinate a,c-diamide + 4 L-glutamine + 4 H2O -> 4 ADP + adenosylcobyrate + 4 L-glutamate + 4 H+ + 4 phosphate | system | 6.3.5.10 | KDJ91_RS14265 [WP_005343282.1] | -
adenosylcobinamide-phosphate synthase | ATP + adenosylcobyrate + (R)-1-amino-2-propanol O-2-phosphate -> adenosyl-cobinamide phosphate + ADP + H+ + phosphate | system | 6.3.1.10 | cbiB [WP_005343284.1] | -
adenosylcobinamide-phosphate guanylyltransferase;GTP:adenosylcobinamide-phosphate guanylyltransferase;cobinamide phosphate guanylyltransferase | adenosyl-cobinamide phosphate + GTP + H+ -> adenosylcobinamide-GDP + diphosphate | system | 2.7.7.62 | cobU [WP_005351549.1] | -

Genes: cobU, cbiB, KDJ91_RS14265